SRR22360824_bin.10 (ParkinsonLab/Chicken_microbiome): 1,4-dimethylbenzene degradation to 4-methylbenzoate
Organism: an organism or community that the file does not name
8 reactions and 2 genes.

1. 4-hydroxybenzaldehyde:NAD+ oxidoreductase, EC 1.2.1.28
   H2O + NAD + p-Hydroxybenzaldehyde <=> 2 H+ + NADH + 4-Hydroxybenzoate  (cytosol)
   Genes: k141_84490_3628_2354

2. Benzaldehyde:NAD+ oxidoreductase, EC 1.2.1.28
   H2O + NAD + Benzaldehyde <=> 2 H+ + NADH + Benzoate  (cytosol)
   Genes: k141_84490_3628_2354

3. Phenylethylalcohol:NAD+ oxidoreductase, EC 1.1.1.1
   NAD + 2-phenylethanol <=> H+ + NADH + alpha-Tolualdehyde  (cytosol)
   Genes: k141_84490_4782_3652

4. 4-Hydroxyphenylethanol:NAD+ oxidoreductase, EC 1.1.1.1
   NAD + Tyrosol <=> H+ + NADH + 4-Hydroxyphenylacetaldehyde  (cytosol)
   Genes: k141_84490_4782_3652

5. p-Methylbenzaldehyde:NADP+ oxidoreductase, EC 1.2.1.7
   H2O + NADP + p-Tolualdehyde <=> 2 H+ + NADPH + Toluate  (cytosol)
   Genes: k141_84490_3628_2354

6. rxn03934, EC 1.2.1.7
   H2O + NADP + o-Tolualdehyde <=> 2 H+ + NADPH + o-Toluate  (cytosol)
   Genes: k141_84490_3628_2354

7. rxn03935, EC 1.2.1.7
   H2O + NADP + m-Tolualdehyde <=> 2 H+ + NADPH + m-toluate  (cytosol)
   Genes: k141_84490_3628_2354

8. 3-hydroxybenzaldehyde:NAD+ oxidoreductase, EC 1.2.1.28
   H2O + NAD + 3-Hydroxybenzaldehyde <=> 2 H+ + NADH + 3-Hydroxybenzoate  (cytosol)
   Genes: k141_84490_3628_2354